Pathway: Microbial metabolism in diverse environments - Enterococcus saigonensis
KEGG pathway esg01120
Organism: Enterococcus saigonensis (Prokaryotes > Bacteria > Bacilli > Enterococcus)
Genes are placed on KEGG's reference pathway by orthology. The organism may not use every step.
Class: Pathway map

Pentose phosphate pathway, oxidative phase, glucose-6P => ribulose-5P (module M00006, complete in this genome)
1) beta-D-Glucose 6-phosphate <=> D-Glucono-1,5-lactone 6-phosphate. beta-D-Glucose 6-phosphate + NADP+ <=> D-Glucono-1,5-lactone 6-phosphate + NADPH + H+ (R02736, EC 1.1.1.363, 1.1.1.49). Catalysed by glucose-6-phosphate 1-dehydrogenase: zwf (EsVE80_08460). Alternatively: beta-D-Glucose 6-phosphate + NAD+ <=> D-Glucono-1,5-lactone 6-phosphate + NADH + H+ (R10907, EC 1.1.1.363). Catalysed by glucose-6-phosphate 1-dehydrogenase: zwf.
2) D-Glucono-1,5-lactone 6-phosphate <=> 6-Phospho-D-gluconate. D-Glucono-1,5-lactone 6-phosphate + H2O <=> 6-Phospho-D-gluconate (R02035, EC 3.1.1.31). Catalysed by 6-phosphogluconolactonase: EsVE80_04070.
3) 6-Phospho-D-gluconate <=> D-Ribulose 5-phosphate. 6-Phospho-D-gluconate + NADP+ <=> D-Ribulose 5-phosphate + CO2 + NADPH + H+ (R01528, EC 1.1.1.44). Catalysed by 6-phosphogluconate dehydrogenase: gnd (EsVE80_15910). Alternatively: 6-Phospho-D-gluconate + NAD+ <=> D-Ribulose 5-phosphate + CO2 + NADH + H+ (R10221, EC 1.1.1.343). Catalysed by 6-phosphogluconate dehydrogenase: gnd.

Formaldehyde assimilation, ribulose monophosphate pathway (module M00345, complete in this genome)
1) D-Ribulose 5-phosphate + Formaldehyde <=> D-arabino-Hex-3-ulose 6-phosphate (R05338, EC 4.1.2.43). Catalysed by 3-hexulose-6-phosphate synthase: EsVE80_07410.
2) D-arabino-Hex-3-ulose 6-phosphate <=> D-Fructose 6-phosphate (R05339, EC 5.3.1.27). Catalysed by 6-phospho-3-hexuloisomerase: EsVE80_07420.
3) D-Fructose 6-phosphate <=> D-Fructose 1,6-bisphosphate. ATP + D-Fructose 6-phosphate <=> ADP + D-Fructose 1,6-bisphosphate (R00756, EC 2.7.1.11). Catalysed by 6-phosphofructokinase 1: pfkA (EsVE80_15950).
4) D-Fructose 1,6-bisphosphate <=> D-Glyceraldehyde 3-phosphate. D-Fructose 1,6-bisphosphate <=> Glycerone phosphate + D-Glyceraldehyde 3-phosphate (R01068, EC 4.1.2.13). Catalysed by fructose-bisphosphate aldolase, class II: fba (EsVE80_06340).

Phosphate acetyltransferase-acetate kinase pathway, acetyl-CoA => acetate (module M00579, complete in this genome)
1) Acetyl-CoA <=> Acetyl phosphate. Acetyl-CoA + Orthophosphate <=> CoA + Acetyl phosphate (R00230, EC 2.3.1.8). Catalysed by phosphate acetyltransferase: pta (EsVE80_18590).
2) Acetyl phosphate <=> Acetate. ATP + Acetate <=> ADP + Acetyl phosphate (R00315, EC 2.7.2.1). Catalysed by acetate kinase: ackA (EsVE80_03160).

Pentose phosphate pathway (Pentose phosphate cycle) (module M00004, partly present)
1) beta-D-Glucose 6-phosphate <=> D-Glucono-1,5-lactone 6-phosphate. Reaction R02736 (zwf), as in step 1 of module M00006. Alternatively: Reaction R10907 (zwf), as in step 1 of module M00006.
2) D-Glucono-1,5-lactone 6-phosphate <=> 6-Phospho-D-gluconate. Reaction R02035 (EsVE80_04070), as in step 2 of module M00006.
3) 6-Phospho-D-gluconate <=> D-Ribulose 5-phosphate. Reaction R01528 (gnd), as in step 3 of module M00006. Alternatively: Reaction R10221 (gnd), as in step 3 of module M00006.
4) D-Ribulose 5-phosphate <=> D-Xylulose 5-phosphate (R01529, EC 5.1.3.1). Catalysed by ribulose-phosphate 3-epimerase: rpe (EsVE80_02420).
5) From the product of step 3: D-Ribulose 5-phosphate <=> D-Ribose 5-phosphate. D-Ribose 5-phosphate <=> D-Ribulose 5-phosphate (R01056, EC 5.3.1.6). Catalysed by ribose 5-phosphate isomerase A: rpiA (EsVE80_23210).
6) D-Ribose 5-phosphate + D-Xylulose 5-phosphate <=> Sedoheptulose 7-phosphate + D-Glyceraldehyde 3-phosphate. Sedoheptulose 7-phosphate + D-Glyceraldehyde 3-phosphate <=> D-Ribose 5-phosphate + D-Xylulose 5-phosphate (R01641, EC 2.2.1.1). Catalysed by transketolase: tktA (EsVE80_13060).
7) Sedoheptulose 7-phosphate + D-Glyceraldehyde 3-phosphate <=> D-Erythrose 4-phosphate + D-Fructose 6-phosphate. Reaction R08575. No gene is listed for this step.
8) D-Erythrose 4-phosphate + D-Xylulose 5-phosphate <=> D-Fructose 6-phosphate + D-Glyceraldehyde 3-phosphate. D-Fructose 6-phosphate + D-Glyceraldehyde 3-phosphate <=> D-Erythrose 4-phosphate + D-Xylulose 5-phosphate (R01067, EC 2.2.1.1). Catalysed by transketolase: tktA.
9) D-Fructose 6-phosphate <=> alpha-D-Glucose 6-phosphate. alpha-D-Glucose 6-phosphate <=> D-Fructose 6-phosphate (R13199, EC 5.3.1.9). Catalysed by glucose-6-phosphate isomerase: pgi (EsVE80_16170).
10) alpha-D-Glucose 6-phosphate <=> beta-D-Glucose 6-phosphate (R02739, EC 5.3.1.9). Catalysed by glucose-6-phosphate isomerase: pgi.

Reductive pentose phosphate cycle (Calvin cycle) (module M00165, partly present)
1) CO2 + D-Ribulose 1,5-bisphosphate <=> 3-Phospho-D-glycerate. Reaction R00024. No gene is listed for this step.
2) 3-Phospho-D-glycerate <=> 3-Phospho-D-glyceroyl phosphate. ATP + 3-Phospho-D-glycerate <=> ADP + 3-Phospho-D-glyceroyl phosphate (R01512, EC 2.7.2.3). Catalysed by phosphoglycerate kinase: pgk (EsVE80_17240).
3) 3-Phospho-D-glyceroyl phosphate <=> D-Glyceraldehyde 3-phosphate. D-Glyceraldehyde 3-phosphate + Orthophosphate + NAD+ <=> 3-Phospho-D-glyceroyl phosphate + NADH + H+ (R01061, EC 1.2.1.12). Catalysed by glyceraldehyde 3-phosphate dehydrogenase (phosphorylating): gap (EsVE80_17250).
4) D-Glyceraldehyde 3-phosphate <=> Glycerone phosphate (R01015, EC 5.3.1.1). Catalysed by triosephosphate isomerase (TIM): tpiA (EsVE80_17230).
5) D-Glyceraldehyde 3-phosphate + Glycerone phosphate <=> D-Fructose 1,6-bisphosphate. Reaction R01068 (fba), as in step 4 of module M00345.
6) D-Fructose 1,6-bisphosphate <=> D-Fructose 6-phosphate. D-Fructose 1,6-bisphosphate + H2O <=> D-Fructose 6-phosphate + Orthophosphate (R00762, EC 3.1.3.11). Catalysed by fructose-1,6-bisphosphatase III: fbp (EsVE80_04110).
7) D-Fructose 6-phosphate + D-Glyceraldehyde 3-phosphate <=> D-Erythrose 4-phosphate + D-Xylulose 5-phosphate. Reaction R01067 (tktA), as in step 8 of module M00004.
8) D-Erythrose 4-phosphate + Glycerone phosphate <=> Sedoheptulose 1,7-bisphosphate. Sedoheptulose 1,7-bisphosphate <=> Glycerone phosphate + D-Erythrose 4-phosphate (R01829, EC 4.1.2.13). Catalysed by fructose-bisphosphate aldolase, class II: fba.
9) From the product of step 7: D-Erythrose 4-phosphate + D-Fructose 6-phosphate <=> Sedoheptulose 7-phosphate + D-Glyceraldehyde 3-phosphate. Reaction R08575. No gene is listed for this step.
10) From the product of step 8: Sedoheptulose 1,7-bisphosphate <=> Sedoheptulose 7-phosphate. Reaction R01845. No gene is listed for this step.
11) Sedoheptulose 7-phosphate + D-Glyceraldehyde 3-phosphate <=> D-Ribose 5-phosphate + D-Xylulose 5-phosphate. Reaction R01641 (tktA), as in step 6 of module M00004.
12) D-Ribose 5-phosphate <=> D-Ribulose 5-phosphate. Reaction R01056 (rpiA), as in step 5 of module M00004.
13) From the product of step 11: D-Xylulose 5-phosphate <=> D-Ribulose 5-phosphate. Reaction R01529 (rpe), as in step 4 of module M00004.
14) D-Ribulose 5-phosphate <=> D-Ribulose 1,5-bisphosphate. Reaction R01523. No gene is listed for this step.

Semi-phosphorylative Entner-Doudoroff pathway, gluconate => glycerate-3P (module M00308, partly present)
1) D-Gluconic acid <=> 2-Dehydro-3-deoxy-D-gluconate. Reaction R01538. No gene is listed for this step.
2) 2-Dehydro-3-deoxy-D-gluconate <=> 2-Dehydro-3-deoxy-6-phospho-D-gluconate. ATP + 2-Dehydro-3-deoxy-D-gluconate <=> ADP + 2-Dehydro-3-deoxy-6-phospho-D-gluconate (R01541, EC 2.7.1.45). Catalysed by 2-dehydro-3-deoxygluconokinase: kdgK (EsVE80_07400).
3) 2-Dehydro-3-deoxy-6-phospho-D-gluconate <=> D-Glyceraldehyde 3-phosphate + Pyruvate (R05605, EC 4.1.2.14). Catalysed by 2-dehydro-3-deoxyphosphogluconate aldolase / (4S)-4-hydroxy-2-oxoglutarate aldolase: eda-1 (EsVE80_07430).
4) D-Glyceraldehyde 3-phosphate <=> 3-Phospho-D-glyceroyl phosphate. Reaction R01061 (gap), as in step 3 of module M00165.
5) 3-Phospho-D-glyceroyl phosphate <=> 3-Phospho-D-glycerate. Reaction R01512 (pgk), as in step 2 of module M00165.

Assimilatory nitrate reduction, nitrate => ammonia (module M00531, partly present)
1) Nitrate <=> Nitrite. Reaction R00791 or R00794 or R00796 or R00798. No gene is listed for this step.
2) Nitrite <=> Ammonia. Ammonia + 3 NAD+ + 2 H2O <=> Nitrite + 3 NADH + 3 H+ (R00787, EC 1.7.1.4). Catalysed by nitrite reductase [NAD(P)H] small subunit: EsVE80_05030; nitrite reductase [NAD(P)H] large subunit: EsVE80_05020. Alternatively: Ammonia + 3 NADP+ + 2 H2O <=> Nitrite + 3 NADPH + 3 H+ (R00789, EC 1.7.1.4). Catalysed by nitrite reductase [NAD(P)H] small subunit: EsVE80_05030; nitrite reductase [NAD(P)H] large subunit: EsVE80_05020.

Further reactions
Acetyl-CoA <=> Malonyl-CoA. ATP + Acetyl-CoA + HCO3- <=> ADP + Orthophosphate + Malonyl-CoA (R00742, EC 6.4.1.2). Catalysed by acetyl-CoA carboxylase, biotin carboxylase subunit: accC (EsVE80_11100); acetyl-CoA carboxylase carboxyl transferase subunit alpha: accA (EsVE80_11120); acetyl-CoA carboxylase carboxyl transferase subunit beta: accD (EsVE80_11110); acetyl-CoA carboxylase biotin carboxyl carrier protein: accB (EsVE80_11080).
Propenoyl-CoA <=> Propanoyl-CoA. Propanoyl-CoA + NADP+ <=> Propenoyl-CoA + NADPH + H+ (R00919, EC 1.3.1.-). Catalysed by acrylyl-CoA reductase (NADPH): EsVE80_18470.
Catechol <=> 2-Hydroxymuconate semialdehyde. Catechol + Oxygen <=> 2-Hydroxymuconate semialdehyde (R00816, EC 1.13.11.2). Catalysed by catechol 2,3-dioxygenase: EsVE80_04130.
2-Hydroxymuconate <=> gamma-Oxalocrotonate (R03966, EC 5.3.2.6). Catalysed by 4-oxalocrotonate tautomerase: EsVE80_11460.
Acetaldehyde <=> Acetyl-CoA. Acetaldehyde + CoA + NAD+ <=> Acetyl-CoA + NADH + H+ (R00228, EC 1.2.1.10). Catalysed by acetaldehyde dehydrogenase / alcohol dehydrogenase: aad (EsVE80_20570).
4-Methylcatechol <=> 2-Hydroxy-5-methyl-cis,cis-muconic semialdehyde. 4-Methylcatechol + Oxygen <=> 2-Hydroxy-5-methyl-cis,cis-muconic semialdehyde (R05295, EC 1.13.11.2). Catalysed by catechol 2,3-dioxygenase: EsVE80_04130.
2-Hydroxy-5-methyl-cis,cis-muconate <=> 2-Oxo-5-methyl-cis-muconate (R05389, EC 5.3.2.6). Catalysed by 4-oxalocrotonate tautomerase: EsVE80_11460.
Acetyl-CoA <=> Pyruvate. 2 Reduced ferredoxin + Acetyl-CoA + CO2 + 2 H+ <=> 2 Oxidized ferredoxin + Pyruvate + CoA (R01196, EC 1.2.7.1). Catalysed by pyruvate-ferredoxin/flavodoxin oxidoreductase: EsVE80_11610.
Acetyl-CoA <=> Pyruvate. Pyruvate + CoA + Oxidized flavodoxin <=> Acetyl-CoA + CO2 + Reduced flavodoxin (R10866, EC 1.2.8.1). Catalysed by pyruvate-ferredoxin/flavodoxin oxidoreductase: EsVE80_11610.
Pyruvate <=> Phosphoenolpyruvate. ATP + Pyruvate + Orthophosphate <=> AMP + Phosphoenolpyruvate + Diphosphate (R00206, EC 2.7.9.1). Catalysed by pyruvate, orthophosphate dikinase: EsVE80_16350.
Pyruvate <=> Oxaloacetate. ATP + Pyruvate + HCO3- <=> ADP + Orthophosphate + Oxaloacetate (R00344, EC 6.4.1.1). Catalysed by pyruvate carboxylase: pycA (EsVE80_14960).
2-Oxoglutarate <=> L-Glutamate. L-Glutamate + NADP+ + H2O <=> 2-Oxoglutarate + Ammonia + NADPH + H+ (R00248, EC 1.4.1.13, 1.4.1.4). Catalysed by glutamate dehydrogenase (NADP+): gdhA (EsVE80_16180); glutamate synthase (NADPH) small chain: gltA (EsVE80_11600).
Glycine <=> L-Serine. 5,10-Methylenetetrahydrofolate + Glycine + H2O <=> Tetrahydrofolate + L-Serine (R00945, EC 2.1.2.1). Catalysed by glycine hydroxymethyltransferase: glyA (EsVE80_04370).
D-Glycerate <=> 2-Phospho-D-glycerate. D-Glycerate + ATP <=> 2-Phospho-D-glycerate + ADP (R08572, EC 2.7.1.165). Catalysed by glycerate 2-kinase: EsVE80_18700.
2-Phospho-D-glycerate <=> Phosphoenolpyruvate. 2-Phospho-D-glycerate <=> Phosphoenolpyruvate + H2O (R00658, EC 4.2.1.11). Catalysed by enolase 1/2/3: eno2 (EsVE80_03260), eno (EsVE80_17220).
Formate + Tetrahydrofolate <=> 10-Formyltetrahydrofolate. Tetrahydrofolate + Formate + ATP <=> ADP + Orthophosphate + 10-Formyltetrahydrofolate (R00943, EC 6.3.4.3). Catalysed by formate--tetrahydrofolate ligase: fhs2 (EsVE80_00980), fhs1 (EsVE80_09200).
10-Formyltetrahydrofolate <=> 5,10-Methenyltetrahydrofolate. 5,10-Methenyltetrahydrofolate + H2O <=> 10-Formyltetrahydrofolate + H+ (R01655, EC 3.5.4.9). Catalysed by methylenetetrahydrofolate dehydrogenase (NADP+) / methenyltetrahydrofolate cyclohydrolase: folD (EsVE80_08210).
5,10-Methenyltetrahydrofolate <=> 5,10-Methylenetetrahydrofolate. 5,10-Methylenetetrahydrofolate + NADP+ <=> 5,10-Methenyltetrahydrofolate + NADPH (R01220, EC 1.5.1.5). Catalysed by methylenetetrahydrofolate dehydrogenase (NADP+) / methenyltetrahydrofolate cyclohydrolase: folD.
L-Aspartate <=> 4-Phospho-L-aspartate. ATP + L-Aspartate <=> ADP + 4-Phospho-L-aspartate (R00480, EC 2.7.2.4). Catalysed by aspartate kinase: EsVE80_06010.
4-Phospho-L-aspartate <=> L-Aspartate 4-semialdehyde. L-Aspartate 4-semialdehyde + Orthophosphate + NADP+ <=> 4-Phospho-L-aspartate + NADPH + H+ (R02291, EC 1.2.1.11). Catalysed by aspartate-semialdehyde dehydrogenase: asd (EsVE80_05440).
Oxaloacetate <=> Phosphoenolpyruvate. ATP + Oxaloacetate <=> ADP + Phosphoenolpyruvate + CO2 (R00341, EC 4.1.1.49). Catalysed by phosphoenolpyruvate carboxykinase (ATP): EsVE80_03450.
Thiosulfate <=> Sulfate. Thiosulfate + 5 H2O + 8 Ferricytochrome c <=> 2 Sulfate + 8 Ferrocytochrome c + 10 H+ (R10151). Catalysed by sulfur-oxidizing protein SoxY: EsVE80_15560.
Acetaldehyde <=> Acetate. Acetaldehyde + NAD+ + H2O <=> Acetate + NADH + H+ (R00710, EC 1.2.1.3). Catalysed by aldehyde dehydrogenase (NAD+): EsVE80_24090.
Pyruvate <=> Phosphoenolpyruvate. ATP + Pyruvate <=> ADP + Phosphoenolpyruvate (R00200, EC 2.7.1.40). Catalysed by pyruvate kinase: pyk (EsVE80_15940).
Pyruvate <=> Acetyl-CoA. Pyruvate + CoA + NAD+ <=> Acetyl-CoA + CO2 + NADH + H+ (R00209, EC 1.2.1.104). Catalysed by pyruvate dehydrogenase E1 component subunit alpha: pdhA (EsVE80_15050); pyruvate dehydrogenase E1 component subunit beta: pdhB (EsVE80_15040); dihydrolipoyl dehydrogenase: lpdA (EsVE80_15020); pyruvate dehydrogenase E2 component (dihydrolipoyllysine-residue acetyltransferase): aceF (EsVE80_15030).
Pyruvate <=> Acetyl-CoA. Acetyl-CoA + Formate <=> CoA + Pyruvate (R00212, EC 2.3.1.54). Catalysed by formate C-acetyltransferase: pflB_1 (EsVE80_06310), pflB_2 (EsVE80_15600).
L-Glutamate <=> L-Glutamine. 2 L-Glutamate + NADP+ <=> L-Glutamine + 2-Oxoglutarate + NADPH + H+ (R00114, EC 1.4.1.13). Catalysed by glutamate synthase (NADPH) small chain: gltA.
2-Oxoglutarate <=> Succinyl-CoA. 2-Oxoglutarate + CoA + NAD+ <=> Succinyl-CoA + CO2 + NADH + H+ (R08549, EC 1.2.1.105). Catalysed by dihydrolipoyl dehydrogenase: lpdA.
Porphobilinogen <=> Hydroxymethylbilane. 4 Porphobilinogen + H2O <=> Hydroxymethylbilane + 4 Ammonia (R00084, EC 2.5.1.61). Catalysed by hydroxymethylbilane synthase: EsVE80_04500.
Hydroxymethylbilane <=> Uroporphyrinogen III. Hydroxymethylbilane <=> Uroporphyrinogen III + H2O (R03165, EC 4.2.1.75). Catalysed by uroporphyrinogen-III synthase: hemD (EsVE80_05040).
3-Phospho-D-glycerate <=> 3-Phosphonooxypyruvate. 3-Phospho-D-glycerate + NAD+ <=> 3-Phosphonooxypyruvate + NADH + H+ (R01513, EC 1.1.1.95). Catalysed by D-3-phosphoglycerate dehydrogenase / 2-oxoglutarate reductase: EsVE80_05370.
Glycerone phosphate <=> Methylglyoxal. Glycerone phosphate <=> Methylglyoxal + Orthophosphate (R01016, EC 4.2.3.3). Catalysed by methylglyoxal synthase: mgsA (EsVE80_21420).
D-Fructose 6-phosphate <=> D-Erythrose 4-phosphate. D-Fructose 6-phosphate + Orthophosphate <=> Acetyl phosphate + D-Erythrose 4-phosphate + H2O (R00761, EC 4.1.2.22). Catalysed by xylulose-5-phosphate/fructose-6-phosphate phosphoketolase: xfp (EsVE80_20120).
D-Ribose 5-phosphate <=> 5-Phospho-alpha-D-ribose 1-diphosphate. ATP + D-Ribose 5-phosphate <=> AMP + 5-Phospho-alpha-D-ribose 1-diphosphate (R01049, EC 2.7.6.1). Catalysed by ribose-phosphate pyrophosphokinase: prsA4 (EsVE80_02190), prsA (EsVE80_03620).
Glutaconyl-1-CoA <=> Crotonoyl-CoA. Glutaconyl-1-CoA <=> Crotonoyl-CoA + CO2 (R03028, EC 1.3.8.6, 7.2.4.5). Catalysed by carboxybiotin decarboxylase: EsVE80_15340, EsVE80_22520; glutaconyl-CoA/methylmalonyl-CoA decarboxylase subunit gamma: EsVE80_21000, bcc (EsVE80_22530).
L-Serine <=> O-Acetyl-L-serine. L-Serine + Acetyl-CoA <=> O-Acetyl-L-serine + CoA (R00586, EC 2.3.1.30). Catalysed by serine O-acetyltransferase: cysE (EsVE80_01490).
Hydrogen sulfide + O-Acetyl-L-serine <=> Acetate + L-Cysteine. O-Acetyl-L-serine + Hydrogen sulfide <=> L-Cysteine + Acetate (R00897, EC 2.5.1.47). Catalysed by cysteine synthase: cysK (EsVE80_13040), cysM (EsVE80_20210).
L-Serine <=> 5,10-Methylenetetrahydromethanopterin. L-Serine + 5,6,7,8-Tetrahydromethanopterin <=> 5,10-Methylenetetrahydromethanopterin + Glycine + H2O (R09099, EC 2.1.2.1). Catalysed by glycine hydroxymethyltransferase: glyA.
2-Phospho-D-glycerate <=> 3-Phospho-D-glycerate (R01518, EC 5.4.2.11). Catalysed by 2,3-bisphosphoglycerate-dependent phosphoglycerate mutase: gpmA3 (EsVE80_11710), gpmA (EsVE80_23230).
alpha-D-Glucose 6-phosphate <=> beta-D-Fructose 6-phosphate (R02740, EC 5.3.1.9). Catalysed by glucose-6-phosphate isomerase: pgi.
2,3-Dihydroxytoluene <=> 2-Hydroxy-6-keto-2,4-heptadienoate. 2,3-Dihydroxytoluene + Oxygen <=> 2-Hydroxy-6-keto-2,4-heptadienoate (R04089, EC 1.13.11.2). Catalysed by catechol 2,3-dioxygenase: EsVE80_04130.
D-Gluconic acid <=> 6-Phospho-D-gluconate. ATP + D-Gluconic acid <=> ADP + 6-Phospho-D-gluconate (R01737, EC 2.7.1.12). Catalysed by gluconokinase: EsVE80_07460.
L-Aspartate 4-semialdehyde <=> (2S,4S)-4-Hydroxy-2,3,4,5-tetrahydrodipicolinate. L-Aspartate 4-semialdehyde + Pyruvate <=> (2S,4S)-4-Hydroxy-2,3,4,5-tetrahydrodipicolinate + H2O (R10147, EC 4.3.3.7). Catalysed by 4-hydroxy-tetrahydrodipicolinate synthase: dapA3 (EsVE80_05600).
(S)-Allantoin <=> Allantoate. (S)-Allantoin + H2O <=> Allantoate (R02425, EC 3.5.2.5). Catalysed by allantoinase: EsVE80_01140.
Ammonia <=> L-Glutamine. ATP + L-Glutamate + Ammonia <=> ADP + Orthophosphate + L-Glutamine (R00253, EC 6.3.1.2). Catalysed by glutamine synthetase: glnA (EsVE80_06260).
Acrylic acid <=> Acrylamide. Acrylic acid + Ammonia <=> Acrylamide + H2O (R05551, EC 3.5.1.4). Catalysed by amidase: EsVE80_17680.
3'-Phosphoadenylyl sulfate <=> Adenylyl sulfate. 3'-Phosphoadenylyl sulfate + H2O <=> Adenylyl sulfate + Orthophosphate (R00508, EC 3.1.3.7). Catalysed by bifunctional oligoribonuclease and PAP phosphatase NrnA: EsVE80_05570.
Carbamoyl phosphate <=> Ammonia + CO2. ATP + Ammonia + HCO3- <=> ADP + Carbamoyl phosphate + H2O (R00150, EC 2.7.2.2). Catalysed by carbamate kinase: arcC1 (EsVE80_07570), arcC (EsVE80_10620).
D-Glucose 1-phosphate <=> UDP-glucose. UTP + D-Glucose 1-phosphate <=> Diphosphate + UDP-glucose (R00289, EC 2.7.7.9). Catalysed by UTP--glucose-1-phosphate uridylyltransferase: galU (EsVE80_08850).
UDP-glucose <=> UDP-glucuronate. UDP-glucose + H2O + 2 NAD+ <=> UDP-glucuronate + 2 NADH + 2 H+ (R00286, EC 1.1.1.22). Catalysed by UDPglucose 6-dehydrogenase: EsVE80_05330.
Ethanol <=> Acetaldehyde. Ethanol + NAD+ <=> Acetaldehyde + NADH + H+ (R00754, EC 1.1.1.1). Catalysed by acetaldehyde dehydrogenase / alcohol dehydrogenase: aad.
D-Fructose 1-phosphate <=> Glycerone phosphate. D-Fructose 1-phosphate <=> Glycerone phosphate + D-Glyceraldehyde (R02568, EC 4.1.2.13). Catalysed by fructose-bisphosphate aldolase, class II: fba.
alpha-D-Glucose <=> beta-D-Glucose (R01602, EC 5.1.3.3). Catalysed by aldose 1-epimerase: galM (EsVE80_16800).
beta-D-Glucose <=> beta-D-Glucose 6-phosphate. ATP + beta-D-Glucose <=> ADP + beta-D-Glucose 6-phosphate (R01600, EC 2.7.1.2). Catalysed by glucokinase: glcK_1 (EsVE80_08170), glcK_2 (EsVE80_10470).
alpha-D-Glucose <=> alpha-D-Glucose 6-phosphate. ATP + alpha-D-Glucose <=> ADP + alpha-D-Glucose 6-phosphate (R01786, EC 2.7.1.2). Catalysed by glucokinase: glcK_1, glcK_2.
D-Glucose 1-phosphate <=> alpha-D-Glucose 6-phosphate (R00959, EC 5.4.2.2). Catalysed by phosphoglucomutase: EsVE80_00250, pgm2 (EsVE80_09050).
Butanal <=> Butanoyl-CoA. Butanal + CoA + NAD+ <=> Butanoyl-CoA + NADH + H+ (R01172, EC 1.2.1.10). Catalysed by acetaldehyde dehydrogenase / alcohol dehydrogenase: aad.
Benzoyl phosphate <=> Benzoate. Benzoyl phosphate + H2O <=> Benzoate + Orthophosphate (R01421, EC 3.6.1.7). Catalysed by acylphosphatase: acyP (EsVE80_09250).
L-Homoserine <=> O-Phospho-L-homoserine. ATP + L-Homoserine <=> ADP + O-Phospho-L-homoserine (R01771, EC 2.7.1.39). Catalysed by homoserine kinase: thrB (EsVE80_09090).
O-Phospho-L-homoserine <=> L-Threonine. O-Phospho-L-homoserine + H2O <=> L-Threonine + Orthophosphate (R01466, EC 4.2.3.1). Catalysed by threonine synthase: thrC (EsVE80_09080).
L-Homoserine <=> L-Aspartate 4-semialdehyde. L-Homoserine + NAD+ <=> L-Aspartate 4-semialdehyde + NADH + H+ (R01773, EC 1.1.1.3). Catalysed by homoserine dehydrogenase: hom (EsVE80_09070).
L-Homoserine <=> L-Aspartate 4-semialdehyde. L-Homoserine + NADP+ <=> L-Aspartate 4-semialdehyde + NADPH + H+ (R01775, EC 1.1.1.3). Catalysed by homoserine dehydrogenase: hom.
(S)-Lactate <=> Pyruvate. (S)-Lactate + NAD+ <=> Pyruvate + NADH + H+ (R00703, EC 1.1.1.27). Catalysed by L-lactate dehydrogenase: ldh (EsVE80_02550), ldh3 (EsVE80_11640).
(S)-Lactate <=> (S)-Malate. (S)-Malate <=> (S)-Lactate + CO2 (R11074, EC 4.1.1.101). Catalysed by malolactic enzyme: sfcA (EsVE80_04850).
N-Succinyl-LL-2,6-diaminoheptanedioate <=> LL-2,6-Diaminoheptanedioate. N-Succinyl-LL-2,6-diaminoheptanedioate + H2O <=> Succinate + LL-2,6-Diaminoheptanedioate (R02734, EC 3.5.1.18). Catalysed by succinyl-diaminopimelate desuccinylase: pepV2 (EsVE80_10140).
LL-2,6-Diaminoheptanedioate <=> meso-2,6-Diaminoheptanedioate (R02735, EC 5.1.1.7). Catalysed by diaminopimelate epimerase: EsVE80_05630.
meso-2,6-Diaminoheptanedioate <=> L-Lysine. meso-2,6-Diaminoheptanedioate <=> L-Lysine + CO2 (R00451, EC 4.1.1.20). Catalysed by diaminopimelate decarboxylase: lysA (EsVE80_05620).
D-Fructose <=> D-Fructose 1-phosphate. Protein N(pi)-phospho-L-histidine + D-Fructose <=> Protein histidine + D-Fructose 1-phosphate (R03232, EC 2.7.1.202). Catalysed by fructose PTS system EIIA component: EsVE80_05510; fructose PTS system EIIBC or EIIC component: EsVE80_05500, fruAB (EsVE80_13300).
2-Carboxy-2,5-dihydro-5-oxofuran-2-acetate <=> 2-Oxo-2,3-dihydrofuran-5-acetate. 2-Carboxy-2,5-dihydro-5-oxofuran-2-acetate <=> 2-Oxo-2,3-dihydrofuran-5-acetate + CO2 (R03470, EC 4.1.1.44). Catalysed by 4-carboxymuconolactone decarboxylase: EsVE80_14280, pcaC (EsVE80_14400).
O-Phospho-L-serine <=> 3-Phosphonooxypyruvate. O-Phospho-L-serine + 2-Oxoglutarate <=> 3-Phosphonooxypyruvate + L-Glutamate (R04173, EC 2.6.1.52). Catalysed by phosphoserine aminotransferase: serC (EsVE80_05380).
2,3,4,5-Tetrahydrodipicolinate <=> (2S,4S)-4-Hydroxy-2,3,4,5-tetrahydrodipicolinate. 2,3,4,5-Tetrahydrodipicolinate + NAD+ + H2O <=> (2S,4S)-4-Hydroxy-2,3,4,5-tetrahydrodipicolinate + NADH + H+ (R04198, EC 1.17.1.8). Catalysed by 4-hydroxy-tetrahydrodipicolinate reductase: dapB (EsVE80_05590).
2,3,4,5-Tetrahydrodipicolinate <=> (2S,4S)-4-Hydroxy-2,3,4,5-tetrahydrodipicolinate. 2,3,4,5-Tetrahydrodipicolinate + NADP+ + H2O <=> (2S,4S)-4-Hydroxy-2,3,4,5-tetrahydrodipicolinate + NADPH + H+ (R04199, EC 1.17.1.8). Catalysed by 4-hydroxy-tetrahydrodipicolinate reductase: dapB.
2,3,4,5-Tetrahydrodipicolinate <=> N-Succinyl-2-L-amino-6-oxoheptanedioate. Succinyl-CoA + 2,3,4,5-Tetrahydrodipicolinate + H2O <=> CoA + N-Succinyl-2-L-amino-6-oxoheptanedioate (R04365, EC 2.3.1.117). Catalysed by 2,3,4,5-tetrahydropyridine-2,6-dicarboxylate N-succinyltransferase: dapH (EsVE80_05580).
3-Sulfocatechol <=> 2-Hydroxymuconate. 3-Sulfocatechol + Oxygen + H2O <=> 2-Hydroxymuconate + Sulfite (R07795, EC 1.13.11.2). Catalysed by catechol 2,3-dioxygenase: EsVE80_04130.
Chloroacetaldehyde <=> Chloroacetic acid. Chloroacetaldehyde + NAD+ + H2O <=> Chloroacetic acid + NADH + H+ (R05286, EC 1.2.1.3). Catalysed by aldehyde dehydrogenase (NAD+): EsVE80_24090.
Chloroacetic acid <=> Glycolate. Chloroacetic acid + H2O <=> Glycolate + Hydrochloric acid (R05287, EC 3.8.1.2). Catalysed by 2-haloacid dehalogenase: yfnB (EsVE80_20980).
trans-3-Chloro-2-propene-1-ol <=> trans-3-Chloroallyl aldehyde. trans-3-Chloro-2-propene-1-ol + NAD+ <=> trans-3-Chloroallyl aldehyde + NADH + H+ (R05233, EC 1.1.1.1). Catalysed by acetaldehyde dehydrogenase / alcohol dehydrogenase: aad.
trans-3-Chloroallyl aldehyde <=> trans-3-Chloroacrylic acid. trans-3-Chloroallyl aldehyde + H2O <=> trans-3-Chloroacrylic acid + 2 H+ (R05237, EC 1.2.1.3). Catalysed by aldehyde dehydrogenase (NAD+): EsVE80_24090.
cis-3-Chloro-2-propene-1-ol <=> cis-3-Chloroallyl aldehyde. cis-3-Chloro-2-propene-1-ol + NAD+ <=> cis-3-Chloroallyl aldehyde + NADH + H+ (R05234, EC 1.1.1.1). Catalysed by acetaldehyde dehydrogenase / alcohol dehydrogenase: aad.
cis-3-Chloroallyl aldehyde <=> cis-3-Chloroacrylic acid. cis-3-Chloroallyl aldehyde + H2O <=> cis-3-Chloroacrylic acid + 2 H+ (R05238, EC 1.2.1.3). Catalysed by aldehyde dehydrogenase (NAD+): EsVE80_24090.
3-Vinylcatechol <=> 2-Hydroxy-6-oxoocta-2,4,7-trienoate. 3-Vinylcatechol + Oxygen <=> 2-Hydroxy-6-oxoocta-2,4,7-trienoate (R05404, EC 1.13.11.2). Catalysed by catechol 2,3-dioxygenase: EsVE80_04130.
4-Chlorocatechol <=> 5-Chloro-2-hydroxymuconic semialdehyde. 4-Chlorocatechol + Oxygen <=> 5-Chloro-2-hydroxymuconic semialdehyde (R05406, EC 1.13.11.2). Catalysed by catechol 2,3-dioxygenase: EsVE80_04130.
1-Hydroxymethylnaphthalene <=> 1-Naphthaldehyde. 1-Hydroxymethylnaphthalene + NAD+ <=> 1-Naphthaldehyde + NADH + H+ (R06917, EC 1.1.1.1). Catalysed by acetaldehyde dehydrogenase / alcohol dehydrogenase: aad.
(2-Naphthyl)methanol <=> 2-Naphthaldehyde. (2-Naphthyl)methanol + NAD+ <=> 2-Naphthaldehyde + NADH + H+ (R06927, EC 1.1.1.1). Catalysed by acetaldehyde dehydrogenase / alcohol dehydrogenase: aad.
2-Phenylacetamide <=> Phenylacetic acid. 2-Phenylacetamide + H2O <=> Phenylacetic acid + Ammonia (R02540, EC 3.5.1.4). Catalysed by amidase: EsVE80_17680.
Benzamide <=> Benzoate. Benzamide + H2O <=> Benzoate + Ammonia (R05590, EC 3.5.1.4). Catalysed by amidase: EsVE80_17680.

Modules complete in this genome
Formaldehyde assimilation, ribulose monophosphate pathway (M00345)
Pentose phosphate pathway, oxidative phase, glucose-6P => ribulose-5P (M00006)
Phosphate acetyltransferase-acetate kinase pathway, acetyl-CoA => acetate (M00579)
Pentose phosphate pathway, archaea, fructose-6P => ribose-5P (M00580)
